Results_SteadyCom_no_CO2_0.2 (Riemer1818/cattlelyst_models_2021): Transport (part 2 of 2)
Organism: an organism or community that the file does not name
221 reactions and 266 genes.
The model file names no subsystems; reactions are grouped by the subsystem or pathway that their identifiers have in BiGG, VMH, KEGG or MetaCyc, so a group may be only a fragment of its pathway.

reaction | equation | compartment | EC | gene rule | PMID
Thiosulfate transport via ABC system (periplasm) | ATP [cytosol] + H2O [cytosol] + trioxidosulfanidosulfate(1-) [periplasm] -> ADP [cytosol] + H(+) [cytosol] + phosphate [cytosol] + trioxidosulfanidosulfate(1-) [cytosol] | several | - | MCA1181 and MCA1182 and MCA1183 | -
urea_c transport via diffusion (extracellular to periplasm) | urea_c [extracellular space] <-> urea_c [periplasm] | several | - | - | -
Urea transport via ABC system (periplasm) | ATP [cytosol] + H2O [cytosol] + urea_c [periplasm] -> ADP [cytosol] + H(+) [cytosol] + phosphate [cytosol] + urea_c [cytosol] | several | - | MCA1662 | -
9H-xanthine transport via diffusion (extracellular to periplasm) | 9H-xanthine [extracellular space] <-> 9H-xanthine [periplasm] | several | - | - | -
TRANS RXN4LZ 7041ce | Urea [extracellular space] <-> Urea [cytosol] | several | - | fig|266.10.peg.4592 or fig|266.10.peg.3046 | -
L methionine R oxide transport via ABC system | ATP [cytosol] + H2O [cytosol] + L methionine R oxide [extracellular space] -> H plus [cytosol] + ADP [cytosol] + Phosphate [cytosol] + L methionine R oxide [cytosol] | several | - | unknown gene and fig|266.10.peg.2231 and fig|266.10.peg.2232 | -
Transport of dicarboxylates extracellular | H plus [extracellular space] + Fumarate [extracellular space] <-> H plus [cytosol] + Fumarate [cytosol] | several | - | fig|266.10.peg.681 or fig|266.10.peg.3954 or fig|266.10.peg.155 or fig|266.10.peg.394 or fig|266.10.peg.991 or fig|266.10.peg.1683 or fig|266.10.peg.4487 or fig|266.10.peg.4661 or fig|266.10.peg.4699 or fig|266.10.peg.456 | -
hydrogenase ubiquinone 8 2 protons periplasm | 2 H plus [cytosol] + H2 [cytosol] + Ubiquinone 8 [cytosol] -> 2 H plus [extracellular space] + Ubiquinol 8 [cytosol] | several | - | unknown gene and fig|266.10.peg.2086 and unknown genes | -
Transport of succinate extracellular | H plus [extracellular space] + Succinate [extracellular space] <-> H plus [cytosol] + Succinate [cytosol] | several | - | fig|266.10.peg.4487 or fig|266.10.peg.4661 or fig|266.10.peg.4699 or fig|266.10.peg.456 or fig|266.10.peg.3954 or fig|266.10.peg.155 or fig|266.10.peg.681 or fig|266.10.peg.1683 or fig|266.10.peg.991 or fig|266.10.peg.394 | -
phosphate ABC transporter permease protein | PPi [cytosol] + H plus [cytosol] -> H plus [extracellular space] + PPi [extracellular space] | several | - | fig|266.10.peg.4180 or fig|266.10.peg.4213 | -
NADP transhydrogenase periplasm | 2 H plus [extracellular space] + NADH [cytosol] + NADP [cytosol] <-> 2 H plus [cytosol] + NAD [cytosol] + NADPH [cytosol] | several | - | unknown gene and fig|266.10.peg.2131 | -
cytochrome oxidase bo3 ubiquinol 8 25 protons | 2.5 H plus [cytosol] + Ubiquinol 8 [cytosol] + 0.5 O2 [cytosol] -> H2O [cytosol] + 2.5 H plus [extracellular space] + Ubiquinone 8 [cytosol] | several | - | fig|266.10.peg.639 or fig|266.10.peg.641 or fig|266.10.peg.642 or fig|266.10.peg.640 or (fig|266.10.peg.2086 and fig|266.10.peg.2087) or (unknown gene and (fig|266.10.peg.4109 or fig|266.10.peg.5208) and unknown genes and fig|266.10.peg.5084 and unknown gene) | -
TRANS RXNBWI 115637cemaizeexpL ALPHA ALANINE | H plus [extracellular space] + L Alanine [extracellular space] <-> H plus [cytosol] + L Alanine [cytosol] | several | - | fig|266.10.peg.4215 | -
formate dehydrogenase quinone 8 2 protons | 3 H plus [cytosol] + Ubiquinone 8 [cytosol] + Formate [cytosol] -> 2 H plus [extracellular space] + CO2 [cytosol] + Ubiquinol 8 [cytosol] | several | - | unknown genes and fig|266.10.peg.2592 and (fig|266.10.peg.2594 or fig|266.10.peg.2593) and unknown genes and fig|266.10.peg.2591 | -
TRANS RXN 206ce | H plus [extracellular space] + XAN [extracellular space] <-> H plus [cytosol] + XAN [cytosol] | several | - | fig|266.10.peg.4223 | -
NADH dehydrogenase ubiquinone 8 35 protons | 4.5 H plus [cytosol] + NADH [cytosol] + Ubiquinone 8 [cytosol] <-> 3.5 H plus [extracellular space] + NAD [cytosol] + Ubiquinol 8 [cytosol] | several | - | fig|266.10.peg.5008 and fig|266.10.peg.5022 and fig|266.10.peg.5016 and fig|266.10.peg.5007 and fig|266.10.peg.5009 and fig|266.10.peg.5018 and fig|266.10.peg.5011 and fig|266.10.peg.5027 and fig|266.10.peg.5010 and fig|266.10.peg.5029 and fig|266.10.peg.5026 and fig|266.10.peg.5014 and fig|266.10.peg.5028 and (fig|266.10.peg.5025 or fig|266.10.peg.5024) | -
allantoin transport in via proton symport | H plus [extracellular space] + Allantoin [extracellular space] <-> H plus [cytosol] + Allantoin [cytosol] | several | - | fig|266.10.peg.4227 or fig|266.10.peg.2184 or fig|266.10.peg.296 | -
D alanine transport via proton symport | H plus [extracellular space] + D Alanine [extracellular space] <-> H plus [cytosol] + D Alanine [cytosol] | several | - | fig|266.10.peg.4215 | -
TRANS RXN 199ce | H plus [extracellular space] + Cytosine [extracellular space] <-> H plus [cytosol] + Cytosine [cytosol] | several | - | (unknown gene and fig|266.10.peg.3560) or fig|266.10.peg.4227 or fig|266.10.peg.2184 or fig|266.10.peg.296 | -
F1 ATPase | ADP [cytosol] + Phosphate [cytosol] + 4 H plus [extracellular space] <-> 3 H plus [cytosol] + ATP [cytosol] + H2O [cytosol] | several | - | fig|266.10.peg.3812 and fig|266.10.peg.3811 and fig|266.10.peg.3808 and unknown genes and fig|266.10.peg.3810 and fig|266.10.peg.3809 and (fig|266.10.peg.3721 or fig|266.10.peg.3807) | -
Thiamine transporter | H plus [extracellular space] + Thiamin [extracellular space] <-> H plus [cytosol] + Thiamin [cytosol] | several | - | fig|266.10.peg.296 or fig|266.10.peg.2184 or fig|266.10.peg.4227 | -
L lactate reversible transport via proton symport | H plus [extracellular space] + L Lactate [extracellular space] <-> H plus [cytosol] + L Lactate [cytosol] | several | - | fig|266.10.peg.3770 | -
Inorganic phosphate transporter | H plus [cytosol] + Phosphate [cytosol] -> H plus [extracellular space] + Phosphate [extracellular space] | several | - | fig|266.10.peg.4213 or fig|266.10.peg.4180 | -
TRANS RXNBWI 115572cemaizeexpHYPOXANTHINE | H plus [extracellular space] + HYXN [extracellular space] <-> H plus [cytosol] + HYXN [cytosol] | several | - | fig|266.10.peg.3832 | -
Nitrate reductase Menaquinol 8 periplasm | 2 H plus [cytosol] + Menaquinol 8 [cytosol] + Nitrate [cytosol] -> H2O [cytosol] + 2 H plus [extracellular space] + Nitrite [cytosol] + Menaquinone 8 [cytosol] | several | - | fig|266.10.peg.3608 or (fig|266.10.peg.3449 and fig|266.10.peg.3451 and fig|266.10.peg.3450 and fig|266.10.peg.3452) | - Closed in the default model.
nitrite transport via diffusion (extracellular to periplasm) | NO2_e [extracellular space] <-> Nitrite [cytosol] | several | - | - | -
cytochrome-c oxidase | 7 H plus [cytosol] + 0.5 O2 [cytosol] + Nitrite [cytosol] + 4 Cytochrome 551 or C-red [cytosol] -> 3 H2O [cytosol] + 2 H plus [extracellular space] + 0.5 N2 [cytosol] + 4 Cytochrome 551+ or C-ox [cytosol] | several | - | - | -
Nitrogen exchange, diffusion | N2 [cytosol] <-> N2_e [extracellular space] | several | - | - | -
sulfate transport in via proton symport | H plus [extracellular space] + Sulfate [extracellular space] <-> H plus [cytosol] + Sulfate [cytosol] | several | - | fig|266.10.peg.4533 or fig|266.10.peg.2266 or fig|266.10.peg.5223 | -
Nitrate reductase Ubiquinol 8 periplasm | 2 H plus [cytosol] + Ubiquinol 8 [cytosol] + Nitrate [cytosol] -> H2O [cytosol] + 2 H plus [extracellular space] + Ubiquinone 8 [cytosol] + Nitrite [cytosol] | several | - | (fig|266.10.peg.3449 and fig|266.10.peg.3451 and fig|266.10.peg.3450 and fig|266.10.peg.3452) or (fig|266.10.peg.4798 and fig|266.10.peg.4781 and fig|266.10.peg.4797 and fig|266.10.peg.4782) | -
cytochrome c oxidase H plus e 2 | 6 H plus [cytosol] + 0.5 O2 [cytosol] + 2 Cytochrome c2 plus [cytosol] <-> H2O [cytosol] + 4 H plus [extracellular space] + 2 Cytochrome c3 plus [cytosol] | several | - | unknown gene and fig|266.10.peg.2218 and fig|266.10.peg.2222 and (fig|266.10.peg.1409 or fig|266.10.peg.5215) | -
TRANS RXN 99cp | H plus [extracellular space] + Choline [extracellular space] <-> H plus [cytosol] + Choline [cytosol] | several | - | fig|266.10.peg.5226 | -
cytochrome oxidase bd menaquinol 8 2 protons periplasm | 2 H plus [cytosol] + 0.5 O2 [cytosol] + Menaquinol 8 [cytosol] -> H2O [cytosol] + 2 H plus [extracellular space] + Menaquinone 8 [cytosol] | several | - | fig|266.10.peg.639 or fig|266.10.peg.2086 or fig|266.10.peg.5084 or fig|266.10.peg.641 or fig|266.10.peg.2087 or fig|266.10.peg.4109 or fig|266.10.peg.5208 or fig|266.10.peg.642 or fig|266.10.peg.640 | -
Uracil permease | H plus [extracellular space] + Uracil [extracellular space] <-> H plus [cytosol] + Uracil [cytosol] | several | - | fig|266.10.peg.296 or fig|266.10.peg.2184 or fig|266.10.peg.4227 | -
L lysine transport out via proton antiport reversible | H plus [extracellular space] + L Lysine [cytosol] <-> H plus [cytosol] + L Lysine [extracellular space] | several | - | fig|266.10.peg.1524 or fig|266.10.peg.1811 or fig|266.10.peg.1778 or fig|266.10.peg.2569 or fig|266.10.peg.3212 | -
calcium transport inout via proton antiporter | H plus [cytosol] + Ca2 plus [extracellular space] -> H plus [extracellular space] + Ca2 plus [cytosol] | several | - | unknown gene | -
TRANS RXNBWI 115637cemaizeexpPHE | H plus [extracellular space] + L Phenylalanine [extracellular space] -> H plus [cytosol] + L Phenylalanine [cytosol] | several | - | unknown gene | -
Hydroxylamine transport in via proton symport | H plus [cytosol] + Hydroxylamine [cytosol] <-> H plus [extracellular space] + H3NO [extracellular space] | several | - | - | -
TRANS RXNBWI 115637cemaizeexpTYR | H plus [extracellular space] + L Tyrosine [extracellular space] -> H plus [cytosol] + L Tyrosine [cytosol] | several | - | unknown gene | -
4 Hydroxybenzoate transport via proton symport | H plus [extracellular space] + 4 Hydroxybenzoate [extracellular space] -> H plus [cytosol] + 4 Hydroxybenzoate [cytosol] | several | - | unknown gene | -
Octadecanoate transport via proton symport | H plus [extracellular space] + ocdca [extracellular space] -> H plus [cytosol] + ocdca [cytosol] | several | - | unknown gene | -
Lead Pb plus 2 ABC transporter | ATP [cytosol] + H2O [cytosol] + Pb [cytosol] -> H plus [cytosol] + ADP [cytosol] + Phosphate [cytosol] + Pb [extracellular space] | several | - | fig|266.10.peg.1221 or fig|266.10.peg.5124 or fig|266.10.peg.2936 or fig|266.10.peg.4314 or fig|266.10.peg.4316 | -
salicin transport via PEP Pyr PTS | Phosphoenolpyruvate [cytosol] + Salicin [extracellular space] <-> Pyruvate [cytosol] + Salicin 6P [cytosol] | several | - | unknown genes and fig|266.10.peg.820 | -
D glucosamine transport via PEP Pyr PTS | Phosphoenolpyruvate [cytosol] + GLUM [extracellular space] <-> Pyruvate [cytosol] + D Glucosamine phosphate [cytosol] | several | - | fig|266.10.peg.820 and unknown gene | -
D fructose transport via PEP Pyr PTS | Phosphoenolpyruvate [cytosol] + D Fructose [extracellular space] <-> Pyruvate [cytosol] + D fructose 1 phosphate [cytosol] | several | - | fig|266.10.peg.820 and unknown genes | -
mannitol transport via PEP Pyr PTS | Phosphoenolpyruvate [cytosol] + D Mannitol [extracellular space] <-> Pyruvate [cytosol] + D mannitol 1 phosphate [cytosol] | several | - | unknown genes and fig|266.10.peg.820 and unknown gene | -
maltose transport via PEP Pyr PTS | Phosphoenolpyruvate [cytosol] + Maltose [extracellular space] <-> Pyruvate [cytosol] + maltose 6 phosphate [cytosol] | several | - | unknown genes and fig|266.10.peg.820 and unknown gene | -
sucrose transport via PEP Pyr PTS | Phosphoenolpyruvate [cytosol] + Sucrose [extracellular space] <-> Pyruvate [cytosol] + 6 Phosphosucrose [cytosol] | several | - | unknown gene and fig|266.10.peg.820 and unknown genes | -
Galactitol transport via PEP Pyr PTS | Phosphoenolpyruvate [cytosol] + Dulcose [extracellular space] <-> Pyruvate [cytosol] + Galactitol 1 phosphate [cytosol] | several | - | unknown genes and fig|266.10.peg.820 and unknown genes | -
N Acetyl D glucosamine transport via PEP Pyr PTS | Phosphoenolpyruvate [cytosol] + N Acetyl D glucosamine [extracellular space] <-> Pyruvate [cytosol] + N Acetyl D glucosamine 6 phosphate [cytosol] | several | - | unknown genes and fig|266.10.peg.820 | -
arbutin transport via PEP Pyr PTS | Phosphoenolpyruvate [cytosol] + Ursin [extracellular space] <-> Pyruvate [cytosol] + Arbutin 6P [cytosol] | several | - | unknown genes and fig|266.10.peg.820 and unknown gene | -
D sorbitol transport via PEP Pyr PTS periplasm | Phosphoenolpyruvate [cytosol] + Sorbitol [extracellular space] <-> Pyruvate [cytosol] + Sorbitol 6 phosphate [cytosol] | several | - | unknown genes and fig|266.10.peg.820 | -
D mannose transport via PEP Pyr PTS | Phosphoenolpyruvate [cytosol] + D Mannose [extracellular space] <-> Pyruvate [cytosol] + D mannose 6 phosphate [cytosol] | several | - | unknown genes and fig|266.10.peg.820 | -
D glucose transport via PEP Pyr PTS | Phosphoenolpyruvate [cytosol] + D Glucose [extracellular space] <-> Pyruvate [cytosol] + D glucose 6 phosphate [cytosol] | several | - | fig|266.10.peg.820 and unknown genes | -
trehalose transport via PEP Pyr PTS | Phosphoenolpyruvate [cytosol] + TRHL [extracellular space] <-> Pyruvate [cytosol] + Trehalose 6 phosphate [cytosol] | several | - | unknown genes and fig|266.10.peg.820 and unknown gene | -
Cadmium translocating P type ATPase | ATP [cytosol] + H2O [cytosol] + Cd2 plus [cytosol] -> H plus [cytosol] + ADP [cytosol] + Phosphate [cytosol] + Cd2 plus [extracellular space] | several | - | fig|266.10.peg.1221 or fig|266.10.peg.2936 or fig|266.10.peg.5124 or fig|266.10.peg.4314 or fig|266.10.peg.4316 | -
ATP phosphohydrolase glycerol 3 phosphate importing | ATP [cytosol] + H2O [cytosol] + Glycerol 3 phosphate [extracellular space] -> H plus [cytosol] + ADP [cytosol] + Phosphate [cytosol] + Glycerol 3 phosphate [cytosol] | several | - | fig|266.10.peg.925 or fig|266.10.peg.924 or fig|266.10.peg.923 | -
TRANS RXNBWI 115401cemaizeexpOH | H2O [cytosol] -> H2O [extracellular space] | several | - | unknown gene | -
TRANS RXN 173ce | NH3 [extracellular space] <-> NH3 [cytosol] | several | - | fig|266.10.peg.2692 | -
nonpolar amino acid transporting ATPase | ATP [cytosol] + H2O [cytosol] + L Methionine [extracellular space] -> H plus [cytosol] + ADP [cytosol] + Phosphate [cytosol] + L Methionine [cytosol] | several | - | fig|266.10.peg.2232 and fig|266.10.peg.2231 and unknown gene | -
zinc transport via ABC system | ATP [cytosol] + H2O [cytosol] + Zn2 plus [extracellular space] -> H plus [cytosol] + ADP [cytosol] + Phosphate [cytosol] + Zn2 plus [cytosol] | several | - | unknown gene and (fig|266.10.peg.974 or fig|266.10.peg.3877) and unknown gene | -
TRANS RXNBWI 115528ce | fe3 [extracellular space] -> fe3 [cytosol] | several | - | fig|266.10.peg.4093 and (fig|266.10.peg.4094 or fig|266.10.peg.4092) | -
ATP phosphohydrolase polar amino acid importing | ATP [cytosol] + H2O [cytosol] + L Histidine [extracellular space] -> H plus [cytosol] + ADP [cytosol] + Phosphate [cytosol] + L Histidine [cytosol] | several | - | fig|266.10.peg.2816 or fig|266.10.peg.2819 | -
spermidine transport via ABC system | ATP [cytosol] + H2O [cytosol] + Spermidine [extracellular space] -> H plus [cytosol] + ADP [cytosol] + Phosphate [cytosol] + Spermidine [cytosol] | several | - | unknown genes and (fig|266.10.peg.3984 or fig|266.10.peg.4466) and unknown genes | -
TRANS RXN 117cp | PAN [extracellular space] + Na plus [extracellular space] <-> PAN [cytosol] + Na plus [cytosol] | several | - | fig|266.10.peg.595 | -
phosphate transport inout via three Na plus symporter | 3 Na plus [extracellular space] + Phosphate [extracellular space] <-> Phosphate [cytosol] + 3 Na plus [cytosol] | several | - | fig|266.10.peg.769 | -
ferrichrome transport via ABC system | ATP [cytosol] + H2O [cytosol] + Ferrichrome [extracellular space] -> H plus [cytosol] + ADP [cytosol] + Phosphate [cytosol] + Ferrichrome [cytosol] | several | - | unknown gene and fig|266.10.peg.330 and fig|266.10.peg.332 and fig|266.10.peg.331 | -
D methionine transport via ABC system | ATP [cytosol] + H2O [cytosol] + D Methionine [extracellular space] -> H plus [cytosol] + ADP [cytosol] + Phosphate [cytosol] + D Methionine [cytosol] | several | - | fig|266.10.peg.2231 and unknown gene and fig|266.10.peg.2232 | -
putrescine transport via ABC system | ATP [cytosol] + H2O [cytosol] + Putrescine [extracellular space] -> H plus [cytosol] + ADP [cytosol] + Phosphate [cytosol] + Putrescine [cytosol] | several | - | unknown genes and (fig|266.10.peg.3984 or fig|266.10.peg.4466) and unknown genes | -
ATP phosphohydrolase disaccharide importing | ATP [cytosol] + H2O [cytosol] + Amylotriose [extracellular space] -> H plus [cytosol] + ADP [cytosol] + Phosphate [cytosol] + Amylotriose [cytosol] | several | - | unknown genes and (fig|266.10.peg.3595 or fig|266.10.peg.1644) and unknown gene | -
Mg2 plus importing ATPase | ATP [cytosol] + H2O [cytosol] + Mg [extracellular space] -> H plus [cytosol] + ADP [cytosol] + Phosphate [cytosol] + Mg [cytosol] | several | - | unknown gene | -
TRANS RXNAVI 26732cebrachyexpCPD 3609 | ATP [cytosol] + H2O [cytosol] + Maltose [extracellular space] -> H plus [cytosol] + ADP [cytosol] + Phosphate [cytosol] + Maltose [cytosol] | several | - | fig|266.10.peg.3595 or fig|266.10.peg.1644 | -
sulfate transporting ATPase | ATP [cytosol] + H2O [cytosol] + Sulfate [extracellular space] -> H plus [cytosol] + ADP [cytosol] + Phosphate [cytosol] + Sulfate [cytosol] | several | - | (fig|266.10.peg.2194 or fig|266.10.peg.1548) and (fig|266.10.peg.1549 or fig|266.10.peg.2193) and (fig|266.10.peg.1756 or fig|266.10.peg.2195 or fig|266.10.peg.1551) and (fig|266.10.peg.2192 or fig|266.10.peg.1550) | -
ATP phosphohydrolase ferric ion transporting | ATP [cytosol] + H2O [cytosol] + fe3 [extracellular space] -> H plus [cytosol] + ADP [cytosol] + Phosphate [cytosol] + fe3 [cytosol] | several | - | unknown gene | -
L methionine S oxide transport via ABC system | ATP [cytosol] + H2O [cytosol] + L Methionine S oxide [extracellular space] -> H plus [cytosol] + ADP [cytosol] + Phosphate [cytosol] + L Methionine S oxide [cytosol] | several | - | fig|266.10.peg.2231 and unknown gene and fig|266.10.peg.2232 | -
chloride Cl 1 transport via diffusion extracellular to periplasm | Cl [cytosol] <-> Cl [extracellular space] | several | - | fig|266.10.peg.5224 | -
Mercury Hg plus 2 ABC transporter periplasm | ATP [cytosol] + H2O [cytosol] + Hg2 plus [cytosol] -> H plus [cytosol] + ADP [cytosol] + Phosphate [cytosol] + Hg2 plus [extracellular space] | several | - | fig|266.10.peg.4314 or fig|266.10.peg.2936 or fig|266.10.peg.5124 or fig|266.10.peg.4316 or fig|266.10.peg.1221 | -
FeIIIdicitrate ABC transport | ATP [cytosol] + H2O [cytosol] + FeIIIdicitrate [extracellular space] -> H plus [cytosol] + ADP [cytosol] + Phosphate [cytosol] + FeIIIdicitrate [cytosol] | several | - | unknown gene and (fig|266.10.peg.2312 or fig|266.10.peg.5218 or fig|266.10.peg.5197) | -
thiosulfate transport via ABC system | ATP [cytosol] + H2O [cytosol] + H2S2O3 [extracellular space] -> H plus [cytosol] + ADP [cytosol] + Phosphate [cytosol] + H2S2O3 [cytosol] | several | - | fig|266.10.peg.2192 or fig|266.10.peg.1550 or fig|266.10.peg.1756 or fig|266.10.peg.2195 or fig|266.10.peg.1551 | -
maltohexaose transport via ABC system periplasm | ATP [cytosol] + H2O [cytosol] + Maltohexaose [extracellular space] -> H plus [cytosol] + ADP [cytosol] + Phosphate [cytosol] + Maltohexaose [cytosol] | several | - | fig|266.10.peg.1644 or fig|266.10.peg.3595 | -
Biotin ABC transporter | ATP [cytosol] + H2O [cytosol] + BIOT [extracellular space] -> H plus [cytosol] + ADP [cytosol] + Phosphate [cytosol] + BIOT [cytosol] | several | - | fig|266.10.peg.3403 or fig|266.10.peg.1808 | -
ABC type manganese permease complex | ATP [cytosol] + H2O [cytosol] + Mn2 plus [extracellular space] -> H plus [cytosol] + ADP [cytosol] + Phosphate [cytosol] + Mn2 plus [cytosol] | several | - | fig|266.10.peg.3111 and fig|266.10.peg.3109 and fig|266.10.peg.3108 and fig|266.10.peg.3110 | -
TRANS RXNAVI 26568ce | O2 [extracellular space] <-> O2 [cytosol] | several | - | unknown gene | -
ATP phosphohydrolase polar amino acid importing | ATP [cytosol] + H2O [cytosol] + L Glutamine [extracellular space] -> H plus [cytosol] + ADP [cytosol] + Phosphate [cytosol] + L Glutamine [cytosol] | several | - | fig|266.10.peg.1622 or fig|266.10.peg.4855 or fig|266.10.peg.3296 | -
TRANS RXN 187ce | K plus [extracellular space] <-> K plus [cytosol] | several | - | fig|266.10.peg.1932 | -
CO2 transporter via diffusion | CO2 [extracellular space] <-> CO2 [cytosol] | several | - | unknown gene | -
Menaquinone transport | Menaquinone 7 [extracellular space] -> Menaquinone 7 [cytosol] | several | - | unknown gene | -
cobalt Co plus 2 transport via diffusion extracellular to periplasm | Co2 plus [extracellular space] -> Co2 plus [cytosol] | several | - | unknown gene | -
nitrate transport via diffusion (extracellular to periplasm) | NO3_e [extracellular space] <-> Nitrate [cytosol] | several | - | - | -
CO transporter via diffusion | CO [extracellular space] <-> CO [cytosol] | several | - | - | -
Methanol diffusion | Methanol [cytosol] <-> CH4O_e [extracellular space] | several | - | - | -
glycerol transport | Glycerol [cytosol] <-> Glycerol [extracellular space] | several | - | - | -
formaldehyde transport via diffusion (extracellular to periplasm) | Formaldehyde [cytosol] <-> Formaldehyde [extracellular space] | several | - | - | -
Copper transport via ABC system | ATP [cytosol] + H2O [cytosol] + Cu2 plus [extracellular space] -> H plus [cytosol] + ADP [cytosol] + Phosphate [cytosol] + Cu2 plus [cytosol] | several | - | fig|266.10.peg.1221 or fig|266.10.peg.4316 or fig|266.10.peg.1506 or fig|266.10.peg.5124 or fig|266.10.peg.2936 or fig|266.10.peg.4314 | -
Copper transporting ATPase | ATP [cytosol] + H2O [cytosol] + Cu2 plus [cytosol] -> H plus [cytosol] + ADP [cytosol] + Phosphate [cytosol] + Cu2 plus [extracellular space] | several | - | fig|266.10.peg.1221 or fig|266.10.peg.2936 or fig|266.10.peg.5124 or fig|266.10.peg.4314 or fig|266.10.peg.4316 or fig|266.10.peg.1506 | -